Pathway: Selenocompound metabolism - Campylobacter jejuni subsp. jejuni S3
KEGG pathway cjs00450
Organism: Campylobacter jejuni subsp. jejuni S3 (Prokaryotes > Bacteria > Campylobacterota > Campylobacter)
The steps and any description are KEGG's general ones. This genome's genes are matched to them by orthology.
Class: Metabolism > Metabolism of other amino acids

[Reactions]
* Hydrogen selenide => Selenophosphoric acid. ATP + Hydrogen selenide + H2O <=> AMP + Selenophosphoric acid + Orthophosphate (R03595, EC 2.7.9.3). Catalysed by selenide, water dikinase: CJS3_1583.
* L-Seryl-tRNA(Sec) + Selenophosphoric acid => L-Selenocysteinyl-tRNA(Sec). L-Seryl-tRNA(Sec) + Selenophosphoric acid <=> L-Selenocysteinyl-tRNA(Sec) + Orthophosphate (R08219, EC 2.9.1.1). Catalysed by L-seryl-tRNA(Ser) seleniumtransferase: selA (CJS3_1475).
* Selenate => Adenylyl selenate. ATP + Selenate <=> Diphosphate + Adenylyl selenate (R04929, EC 2.7.7.4). Catalysed by sulfate adenylyltransferase: CJS3_1690.
* L-Selenocystathionine => Selenohomocysteine. L-Selenocystathionine + H2O <=> Selenohomocysteine + Ammonia + Pyruvate (R04941, EC 4.4.1.13). Catalysed by cysteine-S-conjugate beta-lyase: metC (CJS3_1488).
* Selenohomocysteine => L-Selenomethionine. Selenohomocysteine + 5-Methyltetrahydropteroyltri-L-glutamate <=> L-Selenomethionine + Tetrahydropteroyltri-L-glutamate (R09365, EC 2.1.1.14). Catalysed by 5-methyltetrahydropteroyltriglutamate--homocysteine methyltransferase: metE (CJS3_1243).
* L-Selenomethionine => Selenomethionyl-tRNA(Met). ATP + L-Selenomethionine + tRNA(Met) <=> AMP + Diphosphate + Selenomethionyl-tRNA(Met) (R04773, EC 6.1.1.10). Catalysed by methionyl-tRNA synthetase: metS (CJS3_0882).
* Selenite => Hydrogen selenide. Hydrogen selenide + 3 NADP+ + 3 H2O <=> Selenite + 3 NADPH + 5 H+ (R03596, EC 1.8.1.9). Catalysed by thioredoxin reductase (NADPH): trxB (CJS3_0145), CJS3_0549.
* Methylselenic acid => Methaneselenol. 2 NADPH + 2 H+ + Methylselenic acid <=> 2 NADP+ + 2 H2O + Methaneselenol (R09372, EC 1.8.1.9). Catalysed by thioredoxin reductase (NADPH): trxB, CJS3_0549.
